One subsystem of SRR9275157.asm1 (Gibbons-Lab/2021_microbiome_course_data), a genome-scale metabolic model of an organism or community that the file does not name: 6 reactions and 4 genes.
The model file names no subsystems; reactions are grouped by the subsystem or pathway that their identifiers have in BiGG, VMH, KEGG or MetaCyc, so a group may be only a fragment of its pathway.

reaction | equation | compartment | EC | gene rule | PMID
Deamino-NAD+ nucleotidohydrolase | Deamino-NAD+ + H2O -> AMP + 2 H+ + Nicotinate D-ribonucleotide | cytosol | 3.6.1.22, 3.6.1.9 | k141_188_18 | -
5'-nucleotidase | H2O + Nicotinate D-ribonucleotide -> Nicotinate D-ribonucleoside + Phosphate | cytosol | 3.1.3.-, 3.1.3.5 | k141_64_18 | -
Nicotinate-mononucleotide adenylyltransferase | ATP + Deamino-NAD+ + L-Glutamine + H2O -> AMP + L-Glutamate + H+ + NAD+ + Diphosphate | cytosol | 6.3.5.1 | k141_129_13 | -
Nicotinamide ribonucleotide phosphohydrolase | H2O + NMN -> Phosphate + N Ribosylnicotinamide | cytosol | 3.1.3.-, 3.1.3.5 | k141_64_18 | -
Purine nucleoside phosphorylase | Phosphate + N Ribosylnicotinamide <-> H+ + Nicotinamide + Alpha-D-Ribose 1-phosphate | cytosol | 2.4.2.1 | k141_146_2 | -
Nucleotide phosphatase | H+ + Nicotinate + Alpha-D-Ribose 1-phosphate -> Nicotinate D-ribonucleoside + Phosphate | cytosol | 2.4.2.1 | k141_146_2 | -

Genes: k141_188_18, k141_129_13, k141_64_18, k141_146_2

Subsystem: NAD Metabolism